AGORA2 Escherichia coli KTE187: Zeatin biosynthesis
Organism: Escherichia coli KTE187
3 reactions and 4 genes.

1. 2-Isopentenyl-diphosphate:ATP delta2-isopentenyltransferase (2IPDPIPT)
   ATP + Dimethylallyl diphosphate + H+ ⇌ Isopentenyladenosine-5-triphosphate + Diphosphate  (cytosol)
   Genes: A13K_RS04505 or WP_000764731.1

2. O-Acetyl-L-serine acetate-lyase (adding N6-substituted adenine) (ASAL)
   O-Acetyl-L-serine + trans-Zeatin ⇌ Acetate + H+ + Lupinate  (cytosol)
   Genes: WP_001192278.1 or WP_001109213.1

3. 2-Isopentenyl-diphosphate:ADP delta2-isopentenyltransferase (IPDPIPT)
   ADP + Dimethylallyl diphosphate + H+ ⇌ Isopnetenyladenosine-5-diphosphate + Diphosphate  (cytosol)
   Genes: A13K_RS04505 or WP_000764731.1

Genes: A13K_RS04505, WP_000764731.1, WP_001192278.1, WP_001109213.1